Organism: Rattus norvegicus
Category: Metabolic

## Description
A triglyceride (TG, triacylglycerol, TAG, or triacylglyceride) is an ester derived from glycerol and three fatty acids. Triglycerides are the main constituents of body fat in humans and other animals, as well as vegetable fat. They are also present in the blood to enable the bidirectional transference of adipose fat and blood glucose from the liver, and are a major component of human skin oils (Wikipedia). De novo biosynthesis of triglycerides is also known as the phosphatidic acid pathway, and it is mainly associated with the liver and adipose tissue. All membrane-localized enzymes are coloured dark green in the image. First, dihydroxyacetone phosphate (or glycerone phosphate) from glycolysis is used by the cytosolic enzyme glycerol-3-phosphate dehydrogenase [NAD(+)] to synthesize sn-glycerol 3-phosphate. Second, the mitochondrial outer membrane enzyme glycerol-3-phosphate acyltransferase esterifies an acyl-group to the sn-1 position of sn-glycerol 3-phosphate to form 1-acyl-sn-glycerol 3-phosphate (lysophosphatidic acid or LPA). The next three steps are localized to the endoplasmic reticulum membrane. The enzyme 1-acyl-sn-glycerol-3-phosphate acyltransferase converts LPA into phosphatidic acid (1,2-diacyl-sn-glycerol 3-phosphate) by esterifying an acyl-group to the sn-2 position of the glycerol backbone. Next, magnesium-dependent phosphatidate phosphatase catalyzes the conversion of phosphatidic acid into diacylglycerol. Last, the enzyme diacylglycerol O-acyltransferase synthesizes triacylglycerol from diacylglycerol and a fatty acyl-CoA.

## Steps
1. NADH + Dihydroxyacetone phosphate + Hydrogen Ion => NAD + Glycerol 3-phosphate; catalyst: Glycerol-3-phosphate dehydrogenase [NAD(+)], cytoplasmic (Gpd1l)
2. Palmityl-CoA + Glycerol 3-phosphate => Coenzyme A + LPA(16:0/0:0); catalyst: Glycerol-3-phosphate acyltransferase 2, mitochondrial (Gpat2)
3. Transport: LPA(16:0/0:0) [Mitochondrial Outer Membrane] => LPA(16:0/0:0) [Endoplasmic Reticulum Membrane]
4. Palmityl-CoA + LPA(16:0/0:0) => Coenzyme A + PA(16:0/16:0); catalyst: 1-acylglycerol-3-phosphate O-acyltransferase 1
5. Water + PA(16:0/16:0) => DG(16:0/16:0/0:0) + Phosphate; catalyst: Lipin 2
6. Palmityl-CoA + DG(16:0/16:0/0:0) => Coenzyme A + TG(16:0/16:0/16:0)[iso]; catalyst: Diacylglycerol O-acyltransferase (Dgat1)

## Linked pathways
Glycolysis via Dihydroxyacetone phosphate

## Proteins
Glycerol-3-phosphate dehydrogenase [NAD(+)] (Gpd1l, D3ZAP9); Glycerol-3-phosphate acyltransferase 2, mitochondrial (Gpat2, D3ZI76); 1-acylglycerol-3-phosphate O-acyltransferase 1; Lipin 2; Diacylglycerol O-acyltransferase 1 (Dgat1, Q9ERM3)

## Metabolites
Coenzyme A; DG(16:0/16:0/0:0); Dihydroxyacetone phosphate; Glycerol 3-phosphate; Hydrogen Ion; LPA(16:0/0:0); NAD; NADH; PA(16:0/16:0); Palmityl-CoA; Phosphate; TG(16:0/16:0/16:0)[iso]; Water

Pathway: De Novo Triacylglycerol Biosynthesis TG(16:0/16:0/16:0) (SMP0089134, PW090153)